bin32.mdl (vicru93/Community-scale-metabolic-modelling-in-AD): Nitrogen metabolism
Organism: an organism or community that the file does not name
4 reactions and 4 genes.
The model file names no subsystems; reactions are grouped by the subsystem or pathway that their identifiers have in BiGG, VMH, KEGG or MetaCyc, so a group may be only a fragment of its pathway.

reaction | equation | compartment | EC | gene rule | PMID
nitrous-oxide:NAD+ oxidoreductase | NADH [cytosol] + H+ [cytosol] + 2 NO [extracellular space] → H2O [cytosol] + NAD [cytosol] + Nitrous oxide [extracellular space] | several | 1.7.1.14 | bin32_IDBA_re-assembly_contigs.fa_assembly.RAST.CDS.91_mRNA and bin32_IDBA_re-assembly_contigs.fa_assembly.RAST.CDS.91 | -
ammonia:NAD+ oxidoreductase | H2O + NAD + NH3 ⇌ NADH + 2 H+ + Hydroxylamine | cytosol | 1.7.99.1, 1.7.1.10 | bin32_IDBA_re-assembly_contigs.fa_assembly.RAST.CDS.1827 and bin32_IDBA_re-assembly_contigs.fa_assembly.RAST.CDS.1827_mRNA | -
carbamate hydro-lyase | 2 H+ + Carbamate → CO2 + NH3 | cytosol | 3.5.1.110, 4.2.1.104 | - | -
carbonate hydro-lyase (carbon-dioxide-forming) | H2O + CO2 → H+ + H2CO3 | cytosol | 4.2.1.1 | - | -